Cardiolipin Biosynthesis CL(14:0/22:5(7Z,10Z,13Z,16Z,19Z)/18:1(9Z)/20:4(5Z,8Z,11Z,14Z)) (PW222894)

Organism: Homo sapiens
Category: Metabolic

Reactions among these elements
1. Dihydroxyacetone phosphate + NADH => Glycerol 3-phosphate + NAD; enzyme: Glycerol-3-phosphate dehydrogenase [NAD(+)], cytoplasmic (GPD1)
2. CDP-DG(14:0/18:1(9Z)) + Glycerol 3-phosphate => PGP(14:0/18:1(9Z)) + Cytidine monophosphate; enzyme: CDP-diacylglycerol--glycerol-3-phosphate 3-phosphatidyltransferase, mitochondrial
3. Tetradecanoyl-CoA  + Glycerol 3-phosphate => Coenzyme A + LysoPA(14:0/0:0); enzyme: Glycerol-3-phosphate acyltransferase (GPAM), glycerol-3-phosphate acyltransferase
4. LysoPA(14:0/0:0) + Oleoyl-CoA => Coenzyme A + PA(14:0/18:1(9Z)); enzyme: 1-Acyl-sn-glycerol-3-phosphate acyltransferase epsilon

Proteins
Glycerol-3-phosphate dehydrogenase [NAD(+)], cytoplasmic (GPD1, P21695); 1-Acyl-sn-glycerol-3-phosphate acyltransferase epsilon (AGPAT5, Q9NUQ2); Phosphatidate cytidylyltransferase 2 (CDS2, O95674); CDP-diacylglycerol--glycerol-3-phosphate 3-phosphatidyltransferase, mitochondrial (PGS1, Q32NB8); Phosphatidylglycerophosphatase and protein-tyrosine phosphatase 1 (PTPMT1, Q8WUK0); Cardiolipin synthase (CRLS1, Q9UJA2); Glycerol-3-phosphate acyltransferase

Genes in the diagram
GPAM

Metabolites
CDP-DG(14:0/18:1(9Z)); Coenzyme A; Cytidine monophosphate; Cytidine triphosphate; Dihydroxyacetone phosphate; Glycerol 3-phosphate; Hydrogen Ion; LysoPA(14:0/0:0); NAD; NADH; Oleoyl-CoA; PA(14:0/18:1(9Z)); PG(16:0/16:0); PGP(14:0/18:1(9Z)); Phosphate; Pyrophosphate; Tetradecanoyl-CoA ; Water

Description
Cardiolipin (CL) is an important component of the inner mitochondrial membrane where it constitutes about 20% of the total lipid composition. It is essential for the optimal function of numerous enzymes that are involved in mitochondrial energy metabolism (Wikipedia). Cardiolipin biosynthesis occurs mainly in the mitochondria, but there also exists an alternative synthesis route for CDP-diacylglycerol that takes place in the endoplasmic reticulum. This second route may supplement this pathway. All membrane-localized enzymes are coloured dark green in the image. First, dihydroxyacetone phosphate (or glycerone phosphate) from glycolysis is used by the cytosolic enzyme glycerol-3-phosphate dehydrogenase [NAD(+)] to synthesize sn-glycerol 3-phosphate. Second, the mitochondrial outer membrane enzyme glycerol-3-phosphate acyltransferase esterifies an acyl-group to the sn-1 position of sn-glycerol 3-phosphate to form 1-acyl-sn-glycerol 3-phosphate (lysophosphatidic acid or LPA). Third, the enzyme 1-acyl-sn-glycerol-3-phosphate acyltransferase converts LPA into phosphatidic acid (PA or 1,2-diacyl-sn-glycerol 3-phosphate) by esterifying an acyl-group to the sn-2 position of the glycerol backbone. PA is then transferred to the inner mitochondrial membrane to continue cardiolipin synthesis. Fourth, magnesium-dependent phosphatidate cytidylyltransferase catalyzes the conversion of PA into CDP-diacylglycerol. Fifth, CDP-diacylglycerol--glycerol-3-phosphate 3-phosphatidyltransferase synthesizes phosphatidylglycerophosphate (PGP). Sixth, phosphatidylglycerophosphatase and protein-tyrosine phosphatase dephosphorylates PGP to form phosphatidylglycerol (PG). Last, cardiolipin synthase catalyzes the synthesis of cardiolipin by transferring a phosphatidyl group from a second CDP-diacylglycerol to PG. It requires a divalent metal cation cofactor.

References
PMID 16678169, PMID 21173190, PMID 22409430, PMID 16460752